L-leucine biosynthesis in an organism or community that the file does not name
Subsystem of Candidatus_Phaeomarinobacter_ectocarpi (AuReMe/HoloInteract), a genome-scale metabolic model of an organism or community that the file does not name. It holds 3 reactions and 4 genes.
The model file names no subsystems; reactions are grouped by the subsystem or pathway that their identifiers have in BiGG, VMH, KEGG or MetaCyc, so a group may be only a fragment of its pathway.

- H+ + (2S)-2-isopropyl-3-oxosuccinate -> 4-methyl-2-oxopentanoate + CO2 in the cytosol. 2-Oxo-4-methyl-3-carboxypentanoate decarboxylation, no gene assigned.
- L-leucine + 2-oxoglutarate <-> L-glutamate + 4-methyl-2-oxopentanoate in the cytosol. L-Leucine:2-oxoglutarate aminotransferase, encoded by (BSI__Pflu_U_BE1__k141_153500_444) or (BSI__Pflu_U_BE1__k141_173029_429).
- acetyl-CoA + 3-methyl-2-oxobutanoate + H2O -> (2S)-2-isopropylmalate + CoA + H+ in the cytosol. 3-Carboxy-3-hydroxy-4-methylpentanoate 3-methyl-2-oxobutanoate-lyase, encoded by (BSI__Pflu_U_BE1__k141_62218_747) or (BSI__Pflu_U_BE1__k141_173029_322).